Biosynthesis of secondary metabolites - Klebsiella michiganensis M1 (part 3 of 3)
KEGG pathway kom01110
Organism: Klebsiella michiganensis M1 (Prokaryotes > Bacteria > Enterobacteria > Klebsiella)
The steps and any description are KEGG's general ones. This genome's genes are matched to them by orthology.

Further reactions:
* sn-Glycerol 3-phosphate <=> Glycerone phosphate. sn-Glycerol 3-phosphate + FAD <=> Glycerone phosphate + FADH2 (R00848, EC 1.1.5.3). Catalysed by glycerol-3-phosphate dehydrogenase: glpD (HR38_03280), HR38_24300; glycerol-3-phosphate dehydrogenase subunit B: HR38_24305; glycerol-3-phosphate dehydrogenase subunit C: glpC (HR38_24310).
* sn-Glycerol 3-phosphate <=> 1-Acyl-sn-glycerol 3-phosphate. sn-Glycerol 3-phosphate + Acyl-CoA <=> 1-Acyl-sn-glycerol 3-phosphate + CoA (R00851, EC 2.3.1.15). Catalysed by glycerol-3-phosphate O-acyltransferase: HR38_06930.
* sn-Glycerol 3-phosphate <=> 1-Acyl-sn-glycerol 3-phosphate. Acyl phosphate + sn-Glycerol 3-phosphate <=> 1-Acyl-sn-glycerol 3-phosphate + Orthophosphate (R12241, EC 2.3.1.275). Catalysed by acyl phosphate:glycerol-3-phosphate acyltransferase: HR38_01670.
* D-Ribulose 5-phosphate <=> D-Xylulose 5-phosphate (R01529, EC 5.1.3.1). Catalysed by ribulose-phosphate 3-epimerase: HR38_03160.
* 2-Polyprenyl-6-methoxyphenol <=> 2-Polyprenyl-6-methoxy-1,4-benzoquinone. 2-Polyprenyl-6-methoxyphenol + Oxygen <=> 2-Polyprenyl-6-methoxy-1,4-benzoquinone + H2O (R08773, EC 1.14.13.-). Catalysed by 2-octaprenyl-6-methoxyphenol hydroxylase: HR38_00870.
* 2-Polyprenyl-6-methoxy-1,4-benzoquinone <=> 2-Polyprenyl-3-methyl-6-methoxy-1,4-benzoquinone. 2-Polyprenyl-6-methoxy-1,4-benzoquinone + S-Adenosyl-L-methionine <=> 2-Polyprenyl-3-methyl-6-methoxy-1,4-benzoquinone + S-Adenosyl-L-homocysteine (R08774). Catalysed by demethylmenaquinone methyltransferase / 2-methoxy-6-polyprenyl-1,4-benzoquinol methylase: ubiE.
* 2-Polyprenyl-3-methyl-6-methoxy-1,4-benzoquinone <=> 2-Polyprenyl-3-methyl-5-hydroxy-6-methoxy-1,4-benzoquinone. 2-Polyprenyl-3-methyl-6-methoxy-1,4-benzoquinone + Reduced acceptor + Oxygen <=> 2-Polyprenyl-3-methyl-5-hydroxy-6-methoxy-1,4-benzoquinone + Acceptor + H2O (R08775, EC 1.14.13.-). Catalysed by 3-demethoxyubiquinol 3-hydroxylase: ubiF.
* D-Fructose 6-phosphate <=> D-Fructose 1,6-bisphosphate. ATP + D-Fructose 6-phosphate <=> ADP + D-Fructose 1,6-bisphosphate (R00756, EC 2.7.1.11). Catalysed by 6-phosphofructokinase 1: HR38_05510, HR38_05800; 6-phosphofructokinase 2: HR38_21240.
* D-Fructose 1,6-bisphosphate <=> Glycerone phosphate + D-Glyceraldehyde 3-phosphate (R01068, EC 4.1.2.13). Catalysed by fructose-bisphosphate aldolase, class II: HR38_00950, HR38_04610, HR38_04615, HR38_05525; fructose-bisphosphate aldolase, class I: HR38_23560.
* D-Glyceraldehyde 3-phosphate <=> Glycerone phosphate (R01015, EC 5.3.1.1). Catalysed by triosephosphate isomerase (TIM): HR38_04535.
* D-Glyceraldehyde 3-phosphate <=> 3-Phospho-D-glyceroyl phosphate. D-Glyceraldehyde 3-phosphate + Orthophosphate + NAD+ <=> 3-Phospho-D-glyceroyl phosphate + NADH + H+ (R01061, EC 1.2.1.12). Catalysed by glyceraldehyde 3-phosphate dehydrogenase (phosphorylating): HR38_16275, HR38_17700, HR38_17870.
* D-Glyceraldehyde 3-phosphate + D-Fructose 6-phosphate <=> D-Erythrose 4-phosphate + D-Xylulose 5-phosphate. D-Fructose 6-phosphate + D-Glyceraldehyde 3-phosphate <=> D-Erythrose 4-phosphate + D-Xylulose 5-phosphate (R01067, EC 2.2.1.1). Catalysed by transketolase: HR38_00990, HR38_12620, HR38_12625, HR38_13865, HR38_13870, HR38_14465, HR38_14470, HR38_16010, HR38_24575, HR38_24580, HR38_25190.
* D-Glyceraldehyde 3-phosphate + Sedoheptulose 7-phosphate <=> D-Xylulose 5-phosphate + D-Ribose 5-phosphate. Sedoheptulose 7-phosphate + D-Glyceraldehyde 3-phosphate <=> D-Ribose 5-phosphate + D-Xylulose 5-phosphate (R01641, EC 2.2.1.1). Catalysed by transketolase: HR38_00990, HR38_12620, HR38_12625, HR38_13865, HR38_13870, HR38_14465, HR38_14470, HR38_16010, HR38_24575, HR38_24580, HR38_25190.
* D-Ribose 5-phosphate <=> 5-Phospho-alpha-D-ribose 1-diphosphate. ATP + D-Ribose 5-phosphate <=> AMP + 5-Phospho-alpha-D-ribose 1-diphosphate (R01049, EC 2.7.6.1). Catalysed by ribose-phosphate pyrophosphokinase: HR38_03055, HR38_21510.
* D-Ribose 5-phosphate <=> D-Ribulose 5-phosphate (R01056, EC 5.3.1.6). Catalysed by ribose 5-phosphate isomerase A: HR38_00900; ribose 5-phosphate isomerase B: HR38_07200.
* D-Glyceraldehyde 3-phosphate + Sedoheptulose 7-phosphate <=> D-Erythrose 4-phosphate + D-Fructose 6-phosphate. Sedoheptulose 7-phosphate + D-Glyceraldehyde 3-phosphate <=> D-Erythrose 4-phosphate + D-Fructose 6-phosphate (R08575, EC 2.2.1.2). Catalysed by transaldolase: HR38_09170, HR38_16005.
* D-Fructose 6-phosphate <=> D-Fructose 1,6-bisphosphate. D-Fructose 1,6-bisphosphate + H2O <=> D-Fructose 6-phosphate + Orthophosphate (R00762, EC 3.1.3.11). Catalysed by fructose-1,6-bisphosphatase II: HR38_04515; fructose-1,6-bisphosphatase I: HR38_07825.
* L-2-Aminoadipate <=> 2-Oxoadipate. L-2-Aminoadipate + 2-Oxoglutarate <=> 2-Oxoadipate + L-Glutamate (R01939, EC 2.6.1.39). Catalysed by 2-aminoadipate transaminase: HR38_01200.
* 2-Oxoadipate <=> Glutaryl-CoA. 2-Oxoadipate + CoA + NAD+ <=> Glutaryl-CoA + CO2 + NADH + H+ (R01933, EC 1.2.1.-). Catalysed by dihydrolipoyl dehydrogenase: HR38_09785, HR38_18775; 2-oxoglutarate dehydrogenase E2 component (dihydrolipoamide succinyltransferase): HR38_13370.
* Indole <=> L-Tryptophan. L-Serine + Indole <=> L-Tryptophan + H2O (R00674, EC 4.2.1.20). Catalysed by tryptophan synthase alpha chain: HR38_16615; tryptophan synthase beta chain: HR38_16620.
* S-Adenosyl-L-methionine <=> S-Adenosylmethioninamine. S-Adenosyl-L-methionine + H+ <=> S-Adenosylmethioninamine + CO2 (R00178, EC 4.1.1.50). Catalysed by S-adenosylmethionine decarboxylase: HR38_09835.
* Shikimate <=> 3-Dehydroshikimate. Shikimate + PQQ <=> 3-Dehydroshikimate + PQQH2 (R02415, EC 1.1.5.8). Catalysed by quinate dehydrogenase (quinone): HR38_17935, HR38_20615.
* L-Arginine <=> Urea + L-Ornithine. L-Arginine + H2O <=> L-Ornithine + Urea (R00551, EC 3.5.3.1). Catalysed by arginase: HR38_00690.
* Urea <=> Urea-1-carboxylate. ATP + Urea + HCO3- <=> ADP + Orthophosphate + Urea-1-carboxylate (R00774, EC 6.3.4.6). Catalysed by urea/guanidine carboxylase: HR38_18615.
* Urea-1-carboxylate <=> CO2. Urea-1-carboxylate + H2O <=> 2 CO2 + 2 Ammonia (R00005, EC 3.5.1.54). Catalysed by allophanate hydrolase: HR38_18620.
* L-Arginine <=> Agmatine. L-Arginine <=> Agmatine + CO2 (R00566, EC 4.1.1.19). Catalysed by arginine decarboxylase: HR38_01005.
* Agmatine <=> Putrescine. Agmatine + H2O <=> Putrescine + Urea (R01157, EC 3.5.3.11). Catalysed by agmatinase: HR38_01000.
* Prephenate <=> 3-(4-Hydroxyphenyl)pyruvate. Prephenate + NAD+ <=> 3-(4-Hydroxyphenyl)pyruvate + CO2 + NADH + H+ (R01728, EC 1.3.1.12). Catalysed by chorismate mutase / prephenate dehydrogenase: tyrA.
* Isocitrate <=> Oxalosuccinate. Isocitrate + NADP+ <=> Oxalosuccinate + NADPH + H+ (R01899, EC 1.1.1.42). Catalysed by isocitrate dehydrogenase: HR38_16095.
* Oxalosuccinate <=> 2-Oxoglutarate. Oxalosuccinate <=> 2-Oxoglutarate + CO2 (R00268, EC 1.1.1.42). Catalysed by isocitrate dehydrogenase: HR38_16095.
* (S)-Malate <=> Oxaloacetate. (S)-Malate + Quinone <=> Oxaloacetate + Hydroquinone (R00361, EC 1.1.5.4). Catalysed by malate dehydrogenase (quinone): HR38_19985, HR38_24200.
* (S)-Malate <=> Fumarate. (S)-Malate <=> Fumarate + H2O (R01082, EC 4.2.1.2). Catalysed by fumarate hydratase D: HR38_21040; fumarate hydratase, class I: HR38_13415, HR38_20035, HR38_20200; fumarate hydratase, class II: fumC (HR38_20195).
* D-Glucose 1-phosphate <=> alpha-D-Glucose 6-phosphate (R00959, EC 5.4.2.2). Catalysed by phosphoglucomutase: HR38_13200.
* alpha-D-Glucose 6-phosphate <=> beta-D-Glucose 6-phosphate (R02739, EC 5.1.3.15, 5.3.1.9). Catalysed by glucose-6-phosphate 1-epimerase: HR38_16270; glucose-6-phosphate isomerase: pgi (HR38_06850).
* beta-D-Glucose 6-phosphate <=> D-Glucono-1,5-lactone 6-phosphate. beta-D-Glucose 6-phosphate + NADP+ <=> D-Glucono-1,5-lactone 6-phosphate + NADPH + H+ (R02736, EC 1.1.1.363, 1.1.1.49). Catalysed by glucose-6-phosphate 1-dehydrogenase: HR38_22165.
* D-Glucono-1,5-lactone 6-phosphate <=> 6-Phospho-D-gluconate. D-Glucono-1,5-lactone 6-phosphate + H2O <=> 6-Phospho-D-gluconate (R02035, EC 3.1.1.31). Catalysed by 6-phosphogluconolactonase: HR38_07915, HR38_13630.
* 6-Phospho-D-gluconate <=> D-Ribulose 5-phosphate. 6-Phospho-D-gluconate + NADP+ <=> D-Ribulose 5-phosphate + CO2 + NADPH + H+ (R01528, EC 1.1.1.44). Catalysed by 6-phosphogluconate dehydrogenase: HR38_23220.
* 6-Phospho-D-gluconate <=> D-Ribulose 5-phosphate. 6-Phospho-D-gluconate + NAD+ <=> D-Ribulose 5-phosphate + CO2 + NADH + H+ (R10221, EC 1.1.1.343). Catalysed by 6-phosphogluconate dehydrogenase: HR38_23220.
* beta-D-Glucose 6-phosphate <=> D-Glucono-1,5-lactone 6-phosphate. beta-D-Glucose 6-phosphate + NAD+ <=> D-Glucono-1,5-lactone 6-phosphate + NADH + H+ (R10907, EC 1.1.1.363). Catalysed by glucose-6-phosphate 1-dehydrogenase: HR38_22165.
* alpha-D-Glucose 6-phosphate <=> beta-D-Fructose 6-phosphate (R02740, EC 5.3.1.9). Catalysed by glucose-6-phosphate isomerase: pgi.
* alpha-D-Glucose 6-phosphate <=> D-Fructose 6-phosphate (R13199, EC 5.3.1.9). Catalysed by glucose-6-phosphate isomerase: pgi.
* D-Glucose 1-phosphate <=> D-Glucose 6-phosphate (R08639, EC 5.4.2.2). Catalysed by phosphoglucomutase: HR38_13200.
* D-Glucose 6-phosphate <=> D-Glucose. ATP + D-Glucose <=> ADP + D-Glucose 6-phosphate (R00299, EC 2.7.1.2). Catalysed by glucokinase: glk (HR38_24865).
* D-Gluconic acid <=> 6-Phospho-D-gluconate. ATP + D-Gluconic acid <=> ADP + 6-Phospho-D-gluconate (R01737, EC 2.7.1.12). Catalysed by gluconokinase: gntK (HR38_03320).
* D-Glucose <=> D-Glucono-1,5-lactone. D-Glucose + Ubiquinone <=> D-Glucono-1,5-lactone + Ubiquinol (R06620, EC 1.1.5.2). Catalysed by quinoprotein glucose dehydrogenase: HR38_09865.
* D-Glucose 6-phosphate <=> D-Fructose 6-phosphate (R00771, EC 5.3.1.9). Catalysed by glucose-6-phosphate isomerase: pgi.
* 1D-myo-Inositol 3-phosphate <=> myo-Inositol. 1D-myo-Inositol 3-phosphate + H2O <=> myo-Inositol + Orthophosphate (R01187, EC 3.1.3.25). Catalysed by myo-inositol-1(or 4)-monophosphatase: HR38_12775, HR38_25535.
* myo-Inositol <=> 2,4,6/3,5-Pentahydroxycyclohexanone. myo-Inositol + NAD+ <=> 2,4,6/3,5-Pentahydroxycyclohexanone + NADH + H+ (R01183, EC 1.1.1.18). Catalysed by myo-inositol 2-dehydrogenase / D-chiro-inositol 1-dehydrogenase: HR38_08105, HR38_12050, HR38_22930.
* Starch <=> D-Glucose 1-phosphate. Starch + Orthophosphate <=> Amylose + D-Glucose 1-phosphate (R02111, EC 2.4.1.1). Catalysed by glycogen phosphorylase: HR38_03250, HR38_03285; 4-alpha-glucanotransferase: malQ (HR38_03245); pullulanase: HR38_10050.
* Starch <=> Maltose + Dextrin. Starch <=> Dextrin + Maltose (R02112, EC 3.2.1.1). Catalysed by alpha-amylase: malS (HR38_04150), HR38_22460; maltose alpha-D-glucosyltransferase / alpha-amylase: HR38_20515.
* Maltodextrin <=> Maltose. Maltodextrin + H2O <=> Maltose (R11262, EC 3.2.1.1). Catalysed by alpha-amylase: malS, HR38_22460; maltose alpha-D-glucosyltransferase / alpha-amylase: HR38_20515.
* alpha,alpha-Trehalose <=> D-Glucose. alpha,alpha-Trehalose + H2O <=> 2 D-Glucose (R00010, EC 3.2.1.28). Catalysed by alpha,alpha-trehalase: treF (HR38_03795), treA (HR38_21770).
* L-Homoserine <=> O-Succinyl-L-homoserine. Succinyl-CoA + L-Homoserine <=> CoA + O-Succinyl-L-homoserine (R01777, EC 2.3.1.46). Catalysed by homoserine O-succinyltransferase/O-acetyltransferase: HR38_06710.
* O-Succinyl-L-homoserine <=> Succinate + L-Cystathionine. O-Succinyl-L-homoserine + L-Cysteine <=> L-Cystathionine + Succinate (R03260, EC 2.5.1.48). Catalysed by cystathionine gamma-synthase: HR38_05855.
* Succinate <=> Succinyl-CoA. ATP + Succinate + CoA <=> ADP + Orthophosphate + Succinyl-CoA (R00405, EC 6.2.1.5). Catalysed by succinyl-CoA synthetase alpha subunit: HR38_13380; succinyl-CoA synthetase beta subunit: sucC (HR38_13375).
* Succinate <=> Fumarate. Quinone + Succinate <=> Hydroquinone + Fumarate (R02164, EC 1.3.5.1). Catalysed by succinate dehydrogenase flavoprotein subunit: sdhA (HR38_13355); succinate dehydrogenase iron-sulfur subunit: sdhB (HR38_13360); succinate dehydrogenase cytochrome b subunit: sdhC (HR38_13345); succinate dehydrogenase membrane anchor subunit: sdhD (HR38_13350); succinate dehydrogenase flavoprotein subunit: HR38_07470; succinate dehydrogenase iron-sulfur subunit: HR38_07465; succinate dehydrogenase subunit C: HR38_07460; succinate dehydrogenase subunit D: HR38_07455.
* L-Threonine <=> Glycine. L-Threonine <=> Glycine + Acetaldehyde (R00751, EC 4.1.2.48). Catalysed by threonine aldolase: HR38_14325.
* L-Threonine <=> 2-Oxobutanoate. L-Threonine <=> 2-Oxobutanoate + Ammonia (R00996, EC 4.3.1.19). Catalysed by threonine dehydratase: HR38_06045, HR38_29695.
* Fe-coproporphyrin III <=> Coproporphyrin III. Fe-coproporphyrin III + 2 H+ <=> Coproporphyrin III + Fe2+ (R11329, EC 4.99.1.9). Catalysed by protoporphyrin/coproporphyrin ferrochelatase: HR38_11795.
* Aminofructose 6-phosphate <=> Iminoerythrose 4-phosphate. Aminofructose 6-phosphate + D-Ribose 5-phosphate <=> Iminoerythrose 4-phosphate + Sedoheptulose 7-phosphate (R06590, EC 2.2.1.1). Catalysed by transketolase: HR38_00990, HR38_12620, HR38_12625, HR38_13865, HR38_13870, HR38_14465, HR38_14470, HR38_16010, HR38_24575, HR38_24580, HR38_25190.
* Cadaverine <=> 5-Aminopentanal. Cadaverine + H2O + Oxygen <=> 5-Aminopentanal + Ammonia + Hydrogen peroxide (R06740, EC 1.4.3.21). Catalysed by primary-amine oxidase: tynA.
* AMP <=> ADP. ATP + AMP <=> 2 ADP (R00127, EC 2.7.4.3). Catalysed by adenylate kinase: adk (HR38_11790).
* IMP <=> 1-(5'-Phosphoribosyl)-5-formamido-4-imidazolecarboxamide. IMP + H2O <=> 1-(5'-Phosphoribosyl)-5-formamido-4-imidazolecarboxamide (R01127, EC 3.5.4.10). Catalysed by phosphoribosylaminoimidazolecarboxamide formyltransferase / IMP cyclohydrolase: purH (HR38_06680).
* IMP <=> Xanthosine 5'-phosphate. IMP + NAD+ + H2O <=> Xanthosine 5'-phosphate + NADH + H+ (R01130, EC 1.1.1.205). Catalysed by IMP dehydrogenase: HR38_25380.
* Xanthosine 5'-phosphate <=> Xanthine. Xanthosine 5'-phosphate + Diphosphate <=> Xanthine + 5-Phospho-alpha-D-ribose 1-diphosphate (R02142, EC 2.4.2.22, 2.4.2.8). Catalysed by hypoxanthine phosphoribosyltransferase: HR38_09870; xanthine phosphoribosyltransferase: HR38_10515.
* Xanthosine 5'-phosphate <=> Xanthosine. Xanthosine 5'-phosphate + H2O <=> Xanthosine + Orthophosphate (R02719, EC 3.1.3.5). Catalysed by 5'-nucleotidase: HR38_13115; 5'/3'-nucleotidase: HR38_08385, surE (HR38_27145); 5'-nucleotidase / UDP-sugar diphosphatase: ushA (HR38_11815).
* Xanthosine <=> Xanthine. Xanthosine + Orthophosphate <=> Xanthine + alpha-D-Ribose 1-phosphate (R02297, EC 2.4.2.1). Catalysed by purine-nucleoside phosphorylase: HR38_24960; purine-nucleoside phosphorylase: deoD (HR38_09055); purine/pyrimidine-nucleoside phosphorylase: HR38_11180.
* L-Asparagine <=> L-Aspartate. ATP + L-Aspartate + Ammonia <=> AMP + Diphosphate + L-Asparagine (R00483, EC 6.3.1.1). Catalysed by aspartate--ammonia ligase: HR38_05260.
* L-Asparagine <=> L-Aspartate. L-Asparagine + H2O <=> L-Aspartate + Ammonia (R00485, EC 3.5.1.1). Catalysed by L-asparaginase: HR38_16120, ansA (HR38_16345); L-asparaginase / beta-aspartyl-peptidase: HR38_14060.
* Sulfate <=> Adenylyl sulfate. ATP + Sulfate <=> Diphosphate + Adenylyl sulfate (R00529, EC 2.7.7.4). Catalysed by sulfate adenylyltransferase subunit 1: cysN (HR38_27180); sulfate adenylyltransferase subunit 2: HR38_27185.
* L-Asparagine <=> L-Aspartate. ATP + L-Aspartate + L-Glutamine + H2O <=> AMP + Diphosphate + L-Asparagine + L-Glutamate (R00578, EC 6.3.5.4). Catalysed by asparagine synthase (glutamine-hydrolysing): asnB (HR38_13110).
* N-Acetylornithine <=> L-Ornithine. N-Acetylornithine + H2O <=> Acetate + L-Ornithine (R00669, EC 3.5.1.16). Catalysed by acetylornithine deacetylase: HR38_05910, HR38_17580.
* (S)-Lactate <=> Pyruvate. (S)-Lactate + NAD+ <=> Pyruvate + NADH + H+ (R00703, EC 1.1.1.27). Catalysed by L-lactate dehydrogenase: ldh (HR38_19575).
* Ethanol <=> Acetaldehyde. Ethanol + NADP+ <=> Acetaldehyde + NADPH + H+ (R00746, EC 1.1.1.2). Catalysed by alcohol/geraniol dehydrogenase (NADP+): HR38_08150; alcohol dehydrogenase (NADP+): HR38_00675, HR38_04695.
* Ethanol <=> Acetaldehyde. Ethanol + NAD+ <=> Acetaldehyde + NADH + H+ (R00754, EC 1.1.1.1). Catalysed by alcohol dehydrogenase: HR38_05710; S-(hydroxymethyl)glutathione dehydrogenase / alcohol dehydrogenase: HR38_01335, HR38_17925; alcohol dehydrogenase: HR38_25135; acetaldehyde dehydrogenase / alcohol dehydrogenase: HR38_21320.
* 5-Phosphoribosylamine <=> 5-Phospho-alpha-D-ribose 1-diphosphate. 5-Phosphoribosylamine + Diphosphate + L-Glutamate <=> L-Glutamine + 5-Phospho-alpha-D-ribose 1-diphosphate + H2O (R01072, EC 2.4.2.14). Catalysed by amidophosphoribosyltransferase: HR38_24680.
* L-Leucine <=> 4-Methyl-2-oxopentanoate. L-Leucine + 2-Oxoglutarate <=> 4-Methyl-2-oxopentanoate + L-Glutamate (R01090, EC 2.6.1.42). Catalysed by branched-chain amino acid aminotransferase: HR38_06035, HR38_15035, HR38_29705.
* Butanoyl-CoA <=> Crotonoyl-CoA. Butanoyl-CoA + NAD+ <=> Crotonoyl-CoA + NADH + H+ (R01171, EC 1.3.1.44). Catalysed by enoyl-[acyl-carrier protein] reductase / trans-2-enoyl-CoA reductase (NAD+): HR38_29650.
* Phenyllactate <=> Phenylpyruvate. Phenyllactate + NAD+ <=> Phenylpyruvate + NADH + H+ (R01370, EC 1.1.1.237). Catalysed by hydroxycarboxylate dehydrogenase B: HR38_17100, HR38_20840.
* Phenyllactate <=> Phenylpyruvate. Phenyllactate + NADP+ <=> Phenylpyruvate + NADPH + H+ (R01371, EC 1.1.1.237). Catalysed by hydroxycarboxylate dehydrogenase B: HR38_17100, HR38_20840.
* alpha-D-Glucose <=> beta-D-Glucose (R01602, EC 5.1.3.3). Catalysed by aldose 1-epimerase: galM (HR38_13575), HR38_25560.
* beta-D-Glucose <=> beta-D-Glucose 6-phosphate. ATP + beta-D-Glucose <=> ADP + beta-D-Glucose 6-phosphate (R01600, EC 2.7.1.2). Catalysed by glucokinase: glk.
* Apo-[acyl-carrier protein] <=> Acyl-carrier protein. CoA + Apo-[acyl-carrier protein] <=> Adenosine 3',5'-bisphosphate + Acyl-carrier protein (R01625, EC 2.7.8.7). Catalysed by holo-[acyl-carrier protein] synthase: acpS (HR38_25645); enterobactin synthetase component D / holo-[acyl-carrier protein] synthase: HR38_12630.
* alpha-D-Glucose <=> alpha-D-Glucose 6-phosphate. ATP + alpha-D-Glucose <=> ADP + alpha-D-Glucose 6-phosphate (R01786, EC 2.7.1.2). Catalysed by glucokinase: glk.
* (S)-3-Hydroxybutanoyl-CoA <=> Acetoacetyl-CoA. (S)-3-Hydroxybutanoyl-CoA + NAD+ <=> Acetoacetyl-CoA + NADH + H+ (R01975, EC 1.1.1.35). Catalysed by 3-hydroxyacyl-CoA dehydrogenase / enoyl-CoA hydratase / 3-hydroxybutyryl-CoA epimerase: fadJ (HR38_24785); 3-hydroxyacyl-CoA dehydrogenase / enoyl-CoA hydratase / 3-hydroxybutyryl-CoA epimerase / enoyl-CoA isomerase: fadB (HR38_06440).
* N-Acetylornithine <=> N-Acetyl-L-glutamate 5-semialdehyde. N-Acetylornithine + 2-Oxoglutarate <=> N-Acetyl-L-glutamate 5-semialdehyde + L-Glutamate (R02283, EC 2.6.1.11). Catalysed by acetylornithine/N-succinyldiaminopimelate aminotransferase: argD (HR38_03095).
* Prunasin <=> Mandelonitrile. Prunasin + H2O <=> Mandelonitrile + D-Glucose (R02558, EC 3.2.1.21). Catalysed by beta-glucosidase: HR38_16660, HR38_23740.
* (R,R)-Butane-2,3-diol <=> (R)-Acetoin. (R,R)-Butane-2,3-diol + NAD+ <=> (R)-Acetoin + NADH + H+ (R02946, EC 1.1.1.4). Catalysed by meso-butanediol dehydrogenase / (S,S)-butanediol dehydrogenase / diacetyl reductase: HR38_00405, HR38_12585, HR38_20695.
* Prunasin <=> Amygdalin. Prunasin + D-Glucose <=> Amygdalin + H2O (R02985, EC 3.2.1.21). Catalysed by beta-glucosidase: HR38_16660, HR38_23740.
* (S)-3-Hydroxybutanoyl-CoA <=> Crotonoyl-CoA. (S)-3-Hydroxybutanoyl-CoA <=> Crotonoyl-CoA + H2O (R03026, EC 4.2.1.17). Catalysed by enoyl-CoA hydratase: HR38_17775; 3-hydroxyacyl-CoA dehydrogenase / enoyl-CoA hydratase / 3-hydroxybutyryl-CoA epimerase: fadJ; 3-hydroxyacyl-CoA dehydrogenase / enoyl-CoA hydratase / 3-hydroxybutyryl-CoA epimerase / enoyl-CoA isomerase: fadB.
* (R)-3-(4-Hydroxyphenyl)lactate <=> 3-(4-Hydroxyphenyl)pyruvate. (R)-3-(4-Hydroxyphenyl)lactate + NAD+ <=> 3-(4-Hydroxyphenyl)pyruvate + NADH + H+ (R03337, EC 1.1.1.237). Catalysed by hydroxycarboxylate dehydrogenase B: HR38_17100, HR38_20840.
* (R)-3-(4-Hydroxyphenyl)lactate <=> 3-(4-Hydroxyphenyl)pyruvate. (R)-3-(4-Hydroxyphenyl)lactate + NADP+ <=> 3-(4-Hydroxyphenyl)pyruvate + NADPH + H+ (R03339, EC 1.1.1.237). Catalysed by hydroxycarboxylate dehydrogenase B: HR38_17100, HR38_20840.
* (S,S)-Butane-2,3-diol <=> (S)-Acetoin. (S,S)-Butane-2,3-diol + NAD+ <=> (S)-Acetoin + NADH + H+ (R03707, EC 1.1.1.76). Catalysed by meso-butanediol dehydrogenase / (S,S)-butanediol dehydrogenase / diacetyl reductase: HR38_00405, HR38_12585, HR38_20695.
* 5-Phosphoribosylamine <=> 5'-Phosphoribosylglycinamide. ATP + 5-Phosphoribosylamine + Glycine <=> ADP + Orthophosphate + 5'-Phosphoribosylglycinamide (R04144, EC 6.3.4.13). Catalysed by phosphoribosylamine---glycine ligase: HR38_06675.
* 5'-Phosphoribosylglycinamide <=> 5'-Phosphoribosyl-N-formylglycinamide. 10-Formyltetrahydrofolate + 5'-Phosphoribosylglycinamide <=> Tetrahydrofolate + 5'-Phosphoribosyl-N-formylglycinamide (R04325, EC 2.1.2.2). Catalysed by phosphoribosylglycinamide formyltransferase 1: purN (HR38_25320).
* 5'-Phosphoribosyl-N-formylglycinamide <=> 2-(Formamido)-N1-(5'-phosphoribosyl)acetamidine. ATP + 5'-Phosphoribosyl-N-formylglycinamide + L-Glutamine + H2O <=> ADP + Orthophosphate + 2-(Formamido)-N1-(5'-phosphoribosyl)acetamidine + L-Glutamate (R04463, EC 6.3.5.3). Catalysed by phosphoribosylformylglycinamidine synthase: HR38_25615.
* 2-(Formamido)-N1-(5'-phosphoribosyl)acetamidine <=> Aminoimidazole ribotide. ATP + 2-(Formamido)-N1-(5'-phosphoribosyl)acetamidine <=> ADP + Orthophosphate + Aminoimidazole ribotide (R04208, EC 6.3.3.1). Catalysed by phosphoribosylformylglycinamidine cyclo-ligase: HR38_25315.
* Aminoimidazole ribotide <=> 5-Carboxyamino-1-(5-phospho-D-ribosyl)imidazole. ATP + Aminoimidazole ribotide + HCO3- <=> ADP + Orthophosphate + 5-Carboxyamino-1-(5-phospho-D-ribosyl)imidazole (R07404, EC 6.3.4.18). Catalysed by 5-(carboxyamino)imidazole ribonucleotide synthase: HR38_11935.
* 5-Carboxyamino-1-(5-phospho-D-ribosyl)imidazole <=> 1-(5-Phospho-D-ribosyl)-5-amino-4-imidazolecarboxylate (R07405, EC 5.4.99.18). Catalysed by 5-(carboxyamino)imidazole ribonucleotide mutase: purE (HR38_11940).
* 1-(5-Phospho-D-ribosyl)-5-amino-4-imidazolecarboxylate <=> 1-(5'-Phosphoribosyl)-5-amino-4-(N-succinocarboxamide)-imidazole. ATP + 1-(5-Phospho-D-ribosyl)-5-amino-4-imidazolecarboxylate + L-Aspartate <=> ADP + Orthophosphate + 1-(5'-Phosphoribosyl)-5-amino-4-(N-succinocarboxamide)-imidazole (R04591, EC 6.3.2.6). Catalysed by phosphoribosylaminoimidazole-succinocarboxamide synthase: HR38_25245.
* 1-(5'-Phosphoribosyl)-5-amino-4-(N-succinocarboxamide)-imidazole <=> 1-(5'-Phosphoribosyl)-5-amino-4-imidazolecarboxamide. 1-(5'-Phosphoribosyl)-5-amino-4-(N-succinocarboxamide)-imidazole <=> Fumarate + 1-(5'-Phosphoribosyl)-5-amino-4-imidazolecarboxamide (R04559, EC 4.3.2.2). Catalysed by adenylosuccinate lyase: HR38_16070.
* 1-(5'-Phosphoribosyl)-5-amino-4-imidazolecarboxamide <=> 1-(5'-Phosphoribosyl)-5-formamido-4-imidazolecarboxamide. 10-Formyltetrahydrofolate + 1-(5'-Phosphoribosyl)-5-amino-4-imidazolecarboxamide <=> Tetrahydrofolate + 1-(5'-Phosphoribosyl)-5-formamido-4-imidazolecarboxamide (R04560, EC 2.1.2.3). Catalysed by phosphoribosylaminoimidazolecarboxamide formyltransferase / IMP cyclohydrolase: purH.
* 5'-Phosphoribosylglycinamide <=> 5'-Phosphoribosyl-N-formylglycinamide. Formate + ATP + 5'-Phosphoribosylglycinamide <=> ADP + Orthophosphate + 5'-Phosphoribosyl-N-formylglycinamide (R06974, EC 6.3.1.21). Catalysed by phosphoribosylglycinamide formyltransferase 2: HR38_22150.
* (2S,3S)-3-Hydroxy-2-methylbutanoyl-CoA <=> 2-Methylacetoacetyl-CoA. (2S,3S)-3-Hydroxy-2-methylbutanoyl-CoA + NAD+ <=> 2-Methylacetoacetyl-CoA + NADH + H+ (R04203, EC 1.1.1.35). Catalysed by 3-hydroxyacyl-CoA dehydrogenase / enoyl-CoA hydratase / 3-hydroxybutyryl-CoA epimerase: fadJ; 3-hydroxyacyl-CoA dehydrogenase / enoyl-CoA hydratase / 3-hydroxybutyryl-CoA epimerase / enoyl-CoA isomerase: fadB.
* (2S,3S)-3-Hydroxy-2-methylbutanoyl-CoA <=> 2-Methylbut-2-enoyl-CoA. (2S,3S)-3-Hydroxy-2-methylbutanoyl-CoA <=> 2-Methylbut-2-enoyl-CoA + H2O (R04204, EC 4.2.1.17). Catalysed by enoyl-CoA hydratase: HR38_17775; 3-hydroxyacyl-CoA dehydrogenase / enoyl-CoA hydratase / 3-hydroxybutyryl-CoA epimerase: fadJ; 3-hydroxyacyl-CoA dehydrogenase / enoyl-CoA hydratase / 3-hydroxybutyryl-CoA epimerase / enoyl-CoA isomerase: fadB.
* 2-Octaprenyl-6-methoxy-1,4-benzoquinone <=> 2-Octaprenyl-3-methyl-6-methoxy-1,4-benzoquinone. 2-Octaprenyl-6-methoxy-1,4-benzoquinone + S-Adenosyl-L-methionine <=> 2-Octaprenyl-3-methyl-6-methoxy-1,4-benzoquinone + S-Adenosyl-L-homocysteine (R04990). Catalysed by demethylmenaquinone methyltransferase / 2-methoxy-6-polyprenyl-1,4-benzoquinol methylase: ubiE.
* 2-Octaprenyl-3-methyl-5-hydroxy-6-methoxy-1,4-benzoquinone <=> Ubiquinone-8. 2-Octaprenyl-3-methyl-5-hydroxy-6-methoxy-1,4-benzoquinone + S-Adenosyl-L-methionine <=> Ubiquinone-8 + S-Adenosyl-L-homocysteine (R05614, EC 2.1.1.64). Catalysed by 2-polyprenyl-6-hydroxyphenyl methylase / 3-demethylubiquinone-9 3-methyltransferase: HR38_24260.
* meso-2,3-Butanediol <=> (R)-Acetoin. meso-2,3-Butanediol + NAD+ <=> (R)-Acetoin + NADH + H+ (R10505, EC 1.1.1.-). Catalysed by meso-butanediol dehydrogenase / (S,S)-butanediol dehydrogenase / diacetyl reductase: HR38_00405, HR38_12585, HR38_20695.
* Links Sinigrin and Sinigrin-6-phosphate. Sinigrin + Protein N(pi)-phospho-L-histidine <=> Sinigrin-6-phosphate + Protein histidine (R13791, EC 2.7.1.-). Catalysed by beta-glucoside PTS system EIICBA component: HR38_12080, HR38_23795.
* UDP-glucose <=> D-Glucose 1-phosphate. UTP + D-Glucose 1-phosphate <=> Diphosphate + UDP-glucose (R00289, EC 2.7.7.9). Catalysed by UTP--glucose-1-phosphate uridylyltransferase: HR38_21340, HR38_23295.
* D-Fructose <=> D-Fructose 6-phosphate. ATP + D-Fructose <=> ADP + D-Fructose 6-phosphate (R00760, EC 2.7.1.4). Catalysed by fructokinase: HR38_04605, HR38_11190, HR38_12125, HR38_19270, HR38_26875.
* Sucrose <=> D-Fructose. Sucrose + H2O <=> D-Fructose + D-Glucose (R00801, EC 3.2.1.20, 3.2.1.26). Catalysed by alpha-glucosidase: HR38_11230, HR38_14015; beta-fructofuranosidase: HR38_00220, HR38_05690, HR38_12110.
* UDP-glucose <=> alpha,alpha'-Trehalose 6-phosphate. UDP-glucose + alpha-D-Glucose 6-phosphate <=> UDP + alpha,alpha'-Trehalose 6-phosphate (R02737, EC 2.4.1.15). Catalysed by trehalose 6-phosphate synthase: HR38_22315.
* alpha,alpha'-Trehalose 6-phosphate <=> alpha,alpha-Trehalose. alpha,alpha'-Trehalose 6-phosphate + H2O <=> alpha,alpha-Trehalose + Orthophosphate (R02778, EC 3.1.3.12). Catalysed by trehalose 6-phosphate phosphatase: HR38_22320.
* Enzyme N6-(dihydrolipoyl)lysine + NAD+ <=> Enzyme N6-(lipoyl)lysine + NADH + H+ (R07618, EC 1.8.1.4). Catalysed by dihydrolipoyl dehydrogenase: HR38_09785, HR38_18775.
* Sinigrin-6-phosphate + H2O <=> Allyl isothiocyanate + Sulfate + D-Glucose 6-phosphate (R13792, EC 3.2.1.86). Catalysed by 6-phospho-beta-glucosidase: HR38_00130, HR38_00830, HR38_12085, HR38_13985, HR38_23790, HR38_26755, HR38_26840.

Other genes on the map:
* glpE (HR38_03275): thiosulfate sulfurtransferase [K02439; EC 2.8.1.1]
* HR38_15810: phosphate acyltransferase [K03621; EC 2.3.1.274]
* HR38_02150: hypothetical protein [K24843]

Modules complete in this genome:
* Valine/isoleucine biosynthesis, pyruvate => valine / 2-oxobutanoate => isoleucine (M00019)
* Cysteine biosynthesis, serine => cysteine (M00021)
* Shikimate pathway, phosphoenolpyruvate + erythrose-4P => chorismate (M00022)
* Tryptophan biosynthesis, chorismate => tryptophan (M00023)
* Phenylalanine biosynthesis, chorismate => phenylpyruvate => phenylalanine (M00024)
* Riboflavin biosynthesis, plants and bacteria, GTP => riboflavin/FMN/FAD (M00125)
* C10-C20 isoprenoid biosynthesis, bacteria (M00364)
* Histidine biosynthesis, PRPP => histidine (M00026)
* Glyoxylate cycle (M00012)
* Menaquinone biosynthesis, chorismate (+ polyprenyl-PP) => menaquinol (M00116)
* Ubiquinone biosynthesis, prokaryotes, chorismate (+ polyprenyl-PP) => ubiquinol (M00117)
* Pantothenate biosynthesis, valine/L-aspartate => pantothenate (M00119)
* Threonine biosynthesis, aspartate => homoserine => threonine (M00018)
* Heme biosynthesis, plants and bacteria, glutamate => heme (M00121)
* C5 isoprenoid biosynthesis, non-mevalonate pathway (M00096)
* Trehalose biosynthesis, D-glucose-1P => trehalose (M00565)
* Leucine biosynthesis, 2-oxoisovalerate => 2-oxoisocaproate (M00432)
* Siroheme biosynthesis, glutamyl-tRNA => siroheme (M00846)
* Ubiquinone biosynthesis, O2-independent, prokaryotes, chorismate (+ polyprenyl-PP) => ubiquinol (M00989)
